One subsystem of 242231.10 (emmamglass/PATHGENN), a genome-scale metabolic model of Neisseria gonorrhoeae FA 1090: 16 reactions and 21 genes.
The model file names no subsystems; reactions are grouped by the subsystem or pathway that their identifiers have in BiGG, VMH, KEGG or MetaCyc, so a group may be only a fragment of its pathway.
Identifiers like nno:NONO_c55210 are KEGG genes, often of other species, which seem to stand in for this genome's matching genes.

- Mg + Protoporphyrin + H2O + ATP ⇌ Mg-protoporphyrin IX + ADP + Phosphate + 3 H+ in the cytosol. Magnesium-protoporphyrin IX chelatase (EC 6.6.1.1), encoded by nno:NONO_c55210.
- UroporphyrinogenI + 4 H+ → CoproporphyrinogenI + 4 CO2 in the cytosol. RXN-10642 (EC 4.1.1.37), encoded by ngo:NGO0362.
- Cobalt-precorrin 5B + S-Adenosyl-L-methionine ⇌ Cobalt-precorrin 6 + S-Adenosyl-homocysteine + H+ in the cytosol. S-Adenosyl-L-Methionine:Cobalt-Precorrin-5B (C1)-Methyltransferase (EC 2.1.1.195), encoded by fpra:CG447_11805 or pth:PTH_0951 or fpr:FP2_02770.
- 2 S-Adenosyl-L-methionine + UroporphyrinogenIII ⇌ Precorrin 2 + 2 S-Adenosyl-homocysteine + H+ in the cytosol. Uroporphyrinogen Methyltransferase (EC 2.1.1.107), encoded by ngk:NGK_0517.
- Co2+ + Sirohydrochlorin ⇌ Cobalt-precorrin 2 + 2 H+ in the cytosol. Anaerobic Cobalt Chelatase (EC 4.99.1.3), encoded by kal:KALB_1452.
- Hydrogenobyrinate diamide + H2O + ATP + Co2+ ⇌ Cob(II)yrinate diamide + ADP + Phosphate + 5 H+ in the cytosol. Hydrogenobyrinic-Acid-A,C-Diamide:Cobalt Cobalt-Ligase (Adp-Forming) (EC 6.6.1.2), encoded by xba:C7S18_23995.
- Dimethylbenzimidazole + Nicotinate ribonucleotide ⇌ alpha-Ribazole 5'-phosphate + H+ + Niacin in the cytosol. CobT (EC 2.4.2.21), encoded by bpsa:BBU_1201.
- H2O + alpha-Ribazole 5'-phosphate → alpha-Ribazole + Phosphate in the cytosol. alpha-ribazole 5-phosphate phosphatase (EC 3.1.3.73), encoded by kre:GWK63_00375.
- 4 Fe2+ + O2 + 4 H+ ⇌ 4 fe3 + 2 H2O in the cytosol. Ferroxidase, Iron Ii:Oxygen Oxidoreductase (EC 1.16.3.1), encoded by txi:TH3_14525 or nme:NMB1206 or ngo:NGO0794.
- Protoporphyrin + Fe2+ ⇌ Heme + 2 H+ in the cytosol. FCLT (EC 4.99.1.1), encoded by ngk:NGK_0441.
- L-Glutamate1-semialdehyde ⇌ 5-Aminolevulinate in the cytosol. (S)-4-Amino-5-oxopentanoate 4,5-aminomutase (EC 5.4.3.8), encoded by nfa:NFA_14400 or ngo:NGO0040.
- 2 5-Aminolevulinate → 2 H2O + H+ + Porphobilinogen in the cytosol. 5-Aminolevulinate hydro-lyase(adding 5-aminolevulinate and (EC 4.2.1.24), encoded by ngo:NGO0385.
- 4 Porphobilinogen + H2O → 4 NH3 + Hydroxymethylbilane in the cytosol. (4-[2-carboxyethyl]-3-[carboxymethyl]pyrrol-2-yl)methyltransferase (hydrolysing) (EC 2.5.1.61, 4.3.1.8), encoded by ngo:NGO0146.
- Hydroxymethylbilane ⇌ H2O + UroporphyrinogenIII in the cytosol. Hydroxymethylbilane hydro-lyase(cyclizing) (EC 4.2.1.75), encoded by ngo:NGO0359.
- UroporphyrinogenIII + 4 H+ → CoproporphyrinogenIII + 4 CO2 in the cytosol. Uroporphyrinogen Iii Decarboxylase (EC 4.1.1.37), encoded by ngo:NGO0362.
- 2 S-Adenosyl-L-methionine + CoproporphyrinogenIII ⇌ ProtoporphyrinogenIX + 2 CO2 + 2 L-Methionine + 2 5'-Deoxyadenosine in the cytosol. Coproporphyrinogen-Iii:S-Adenosyl-L-Methionine Oxidoreductase(Decarboxylating) (EC 1.3.98.3, 1.3.99.22), encoded by ngo:NGO1580 or sth:STH483.

Subsystem: Porphyrin and chlorophyll metabolism